One subsystem of SRR9219825.asm1 (Gibbons-Lab/2021_microbiome_course_data), a genome-scale metabolic model of an organism or community that the file does not name: 3 reactions and 3 genes.
The model file names no subsystems; reactions are grouped by the subsystem or pathway that their identifiers have in BiGG, VMH, KEGG or MetaCyc, so a group may be only a fragment of its pathway.

- L-Glutamate + N-Acetyl-L-2-amino-6-oxopimelate <-> 2-Oxoglutarate + N6-Acetyl-LL-2,6-diaminoheptanedioate in the cytosol. E N-acetyl-L,L-diaminopimelate aminotransferase (EC 2.6.1.-), encoded by k141_20_55. Rhea 25315, 25316; KEGG R04467; MetaNetX MNXR95434.
- H2O + N6-Acetyl-LL-2,6-diaminoheptanedioate <-> LL-2,6-Diaminoheptanedioate + Acetate in the cytosol. N-acetyl-L,L-diaminopimelate deacetylase (EC 3.5.1.47), encoded by k141_51_20. Rhea 20405, 20406; KEGG R02733; MetaNetX MNXR97140.
- 2,3-Dihydrodipicolinate + H+ + Nicotinamide adenine dinucleotide - reduced -> Nicotinamide adenine dinucleotide + 2,3,4,5-Tetrahydrodipicolinate in the cytosol. Dihydrodipicolinate reductase (NADH) reversible (EC 1.3.1.26), encoded by k141_63_24. MetaNetX MNXR134417.

Subsystem: Lysine biosynthesis